Path2Models BMID000000141747: Fatty acid elongation
Organism: Prochlorococcus marinus (strain MIT 9301)
1 reaction and 1 gene.
The model assigns no subsystems; reactions are grouped by the KEGG pathway of their KEGG reaction, so a group may be only a fragment of its pathway. Arrows are two-way because the pipeline did not curate directions.

1. Palmitoyl-CoA hydrolase (MNXR1988_i), EC 3.1.2.2, 3.1.2.22
   H2O + palmitoyl-CoA <=> H(+) + palmitate + CoA  (intracellular)
   Genes: P9301_04221